One subsystem of KBase model GCF_000723165.1, a genome-scale metabolic model of Janthinobacterium agaricidamnosum NBRC 102515 = DSM 9628: 5 reactions and 4 genes.
The model file names no subsystems; reactions are grouped by the subsystem or pathway that their identifiers have in BiGG, VMH, KEGG or MetaCyc, so a group may be only a fragment of its pathway.

1. alpha,alpha-Trehalose:orthophosphate beta-D-glucosyltransferase, EC 2.4.1.64
   Phosphate + TRHL <-> D-Glucose + beta-D-Glucose 1-phosphate  (cytosol)
   Genes: GJA_RS15705
   KEGG R06053

2. Maltose:phosphate 1-beta-D-glucosyltransferase, EC 2.4.1.8
   Phosphate + Maltose <-> D-Glucose + beta-D-Glucose 1-phosphate  (cytosol)
   Genes: GJA_RS15705
   KEGG R06040

3. beta-D-Glucose 1-phosphate 1,6-phosphomutase, EC 5.4.2.6
   beta-D-Glucose 1-phosphate <-> beta-D-Glucose 6-phosphate  (cytosol)
   Genes: GJA_RS15710
   KEGG R02728

4. cellobiose glucohydrolase, EC 3.2.1.21
   H2O + CELB -> 2 beta-D-Glucose  (cytosol)
   Genes: GJA_RS09975 and GJA_RS26355
   KEGG R06092

5. cellobiose glucohydrolase, EC 3.2.1.21, 3.2.1.74
   H2O + CELB -> 2 D-Glucose  (cytosol)
   Genes: GJA_RS09975 and GJA_RS26355
   KEGG R06104

Subsystem: Starch and sucrose metabolism